# Biosynthesis of amino acids - Streptomyces argyrophylli
KEGG pathway sarg01230
Organism: Streptomyces argyrophylli (Prokaryotes > Bacteria > Actinomycetota > Streptomyces)
The steps and any description are KEGG's general ones. This genome's genes are matched to them by orthology.
Class: Pathway map

This map presents a modular architecture of the biosynthesis pathways of twenty amino acids, which may be viewed as consisting of the core part and its extensions. The core part is the KEGG module for conversion of three-carbon compounds from glyceraldehyde-3P to pyruvate, together with the pathways around serine and glycine. This KEGG module is the most conserved one in the KEGG MODULE database and is found in almost all the completely sequenced genomes. The extensions are the pathways containing the reaction modules RM001, RM033, RM032, and RM002 for biosynthesis of branched-chain amino acids (left) and basic amino acids (bottom), and the pathways for biosynthesis of histidine and aromatic amino acids (top right). It is interesting to note that the so-called essential amino acids that cannot be synthesized in human and other organisms generally appear in these extensions. Furthermore, the bottom extension of basic amino acids appears to be most divergent containing multiple pathways for lysine biosynthesis and multiple gene sets for arginine biosynthesis.

Valine/isoleucine biosynthesis, pyruvate => valine / 2-oxobutanoate => isoleucine (module M00019, complete in this genome)
(1) Pyruvate => (S)-2-Acetolactate. (S)-2-Acetolactate + CO2 <=> 2 Pyruvate (R00226, EC 2.2.1.6). Catalysed by acetolactate synthase I/II/III large subunit: HKX69_10120, HKX69_21935; acetolactate synthase I/III small subunit: ilvN (HKX69_10115).
(2) (S)-2-Acetolactate <=> 3-Hydroxy-3-methyl-2-oxobutanoic acid (R05071, EC 1.1.1.86). Catalysed by ketol-acid reductoisomerase: ilvC (HKX69_10110).
(3) 3-Hydroxy-3-methyl-2-oxobutanoic acid => (R)-2,3-Dihydroxy-3-methylbutanoate. (R)-2,3-Dihydroxy-3-methylbutanoate + NADP+ <=> 3-Hydroxy-3-methyl-2-oxobutanoic acid + NADPH + H+ (R04440, EC 1.1.1.86). Catalysed by ketol-acid reductoisomerase: ilvC.
- Alternative to steps 2-3: (S)-2-Acetolactate => (R)-2,3-Dihydroxy-3-methylbutanoate. (R)-2,3-Dihydroxy-3-methylbutanoate + NADP+ <=> (S)-2-Acetolactate + NADPH + H+ (R04439, EC 1.1.1.86). Catalysed by ketol-acid reductoisomerase: ilvC.
(4) (R)-2,3-Dihydroxy-3-methylbutanoate => 3-Methyl-2-oxobutanoic acid. (R)-2,3-Dihydroxy-3-methylbutanoate <=> 3-Methyl-2-oxobutanoic acid + H2O (R04441, EC 4.2.1.9). Catalysed by dihydroxy-acid dehydratase: ilvD (HKX69_15110).
(5) 3-Methyl-2-oxobutanoic acid <=> L-Valine. L-Valine + 2-Oxoglutarate <=> 3-Methyl-2-oxobutanoic acid + L-Glutamate (R01214, EC 2.6.1.42). Catalysed by branched-chain amino acid aminotransferase: HKX69_10060, HKX69_28535.
(6) New starting compound: 2-Oxobutanoate => (S)-2-Aceto-2-hydroxybutanoate. Pyruvate + 2-Oxobutanoate <=> (S)-2-Aceto-2-hydroxybutanoate + CO2 (R08648, EC 2.2.1.6). Catalysed by acetolactate synthase I/II/III large subunit: HKX69_10120, HKX69_21935; acetolactate synthase I/III small subunit: ilvN.
(7) (S)-2-Aceto-2-hydroxybutanoate <=> (R)-3-Hydroxy-3-methyl-2-oxopentanoate (R05069, EC 1.1.1.86). Catalysed by ketol-acid reductoisomerase: ilvC.
(8) (R)-3-Hydroxy-3-methyl-2-oxopentanoate => (R)-2,3-Dihydroxy-3-methylpentanoate. (R)-2,3-Dihydroxy-3-methylpentanoate + NADP+ <=> (R)-3-Hydroxy-3-methyl-2-oxopentanoate + NADPH + H+ (R05068, EC 1.1.1.86). Catalysed by ketol-acid reductoisomerase: ilvC.
(9) (R)-2,3-Dihydroxy-3-methylpentanoate => (S)-3-Methyl-2-oxopentanoic acid. (R)-2,3-Dihydroxy-3-methylpentanoate <=> (S)-3-Methyl-2-oxopentanoic acid + H2O (R05070, EC 4.2.1.9). Catalysed by dihydroxy-acid dehydratase: ilvD.
(10) (S)-3-Methyl-2-oxopentanoic acid <=> L-Isoleucine. L-Isoleucine + 2-Oxoglutarate <=> (S)-3-Methyl-2-oxopentanoic acid + L-Glutamate (R02199, EC 2.6.1.42). Catalysed by branched-chain amino acid aminotransferase: HKX69_10060, HKX69_28535.

Lysine biosynthesis, succinyl-DAP pathway, aspartate => lysine (module M00016, complete in this genome)
(1) L-Aspartate => 4-Phospho-L-aspartate. ATP + L-Aspartate <=> ADP + 4-Phospho-L-aspartate (R00480, EC 2.7.2.4). Catalysed by aspartate kinase: HKX69_16085.
(2) 4-Phospho-L-aspartate => L-Aspartate 4-semialdehyde. L-Aspartate 4-semialdehyde + Orthophosphate + NADP+ <=> 4-Phospho-L-aspartate + NADPH + H+ (R02291, EC 1.2.1.11). Catalysed by aspartate-semialdehyde dehydrogenase: HKX69_16080, HKX69_22755.
(3) L-Aspartate 4-semialdehyde => (2S,4S)-4-Hydroxy-2,3,4,5-tetrahydrodipicolinate. L-Aspartate 4-semialdehyde + Pyruvate <=> (2S,4S)-4-Hydroxy-2,3,4,5-tetrahydrodipicolinate + H2O (R10147, EC 4.3.3.7). Catalysed by 4-hydroxy-tetrahydrodipicolinate synthase: dapA (HKX69_08995), HKX69_23455, dapA (HKX69_26535), HKX69_26655.
(4) (2S,4S)-4-Hydroxy-2,3,4,5-tetrahydrodipicolinate => 2,3,4,5-Tetrahydrodipicolinate. 2,3,4,5-Tetrahydrodipicolinate + NAD+ + H2O <=> (2S,4S)-4-Hydroxy-2,3,4,5-tetrahydrodipicolinate + NADH + H+ (R04198, EC 1.17.1.8). Catalysed by 4-hydroxy-tetrahydrodipicolinate reductase: HKX69_09020. Alternatively: 2,3,4,5-Tetrahydrodipicolinate + NADP+ + H2O <=> (2S,4S)-4-Hydroxy-2,3,4,5-tetrahydrodipicolinate + NADPH + H+ (R04199, EC 1.17.1.8). Catalysed by 4-hydroxy-tetrahydrodipicolinate reductase: HKX69_09020.
(5) 2,3,4,5-Tetrahydrodipicolinate => N-Succinyl-2-L-amino-6-oxoheptanedioate. Succinyl-CoA + 2,3,4,5-Tetrahydrodipicolinate + H2O <=> CoA + N-Succinyl-2-L-amino-6-oxoheptanedioate (R04365, EC 2.3.1.117). Catalysed by 2,3,4,5-tetrahydropyridine-2,6-dicarboxylate N-succinyltransferase: dapD (HKX69_26515).
(6) N-Succinyl-2-L-amino-6-oxoheptanedioate => N-Succinyl-LL-2,6-diaminoheptanedioate. N-Succinyl-LL-2,6-diaminoheptanedioate + 2-Oxoglutarate <=> N-Succinyl-2-L-amino-6-oxoheptanedioate + L-Glutamate (R04475, EC 2.6.1.17). Catalysed by acetylornithine/N-succinyldiaminopimelate aminotransferase: HKX69_28310; N-succinyldiaminopimelate aminotransferase: HKX69_16245.
(7) N-Succinyl-LL-2,6-diaminoheptanedioate => LL-2,6-Diaminoheptanedioate. N-Succinyl-LL-2,6-diaminoheptanedioate + H2O <=> Succinate + LL-2,6-Diaminoheptanedioate (R02734, EC 3.5.1.18). Catalysed by succinyl-diaminopimelate desuccinylase: HKX69_12015, HKX69_21215.
(8) LL-2,6-Diaminoheptanedioate <=> meso-2,6-Diaminoheptanedioate (R02735, EC 5.1.1.7). Catalysed by diaminopimelate epimerase: HKX69_08725.
(9) meso-2,6-Diaminoheptanedioate => L-Lysine. meso-2,6-Diaminoheptanedioate <=> L-Lysine + CO2 (R00451, EC 4.1.1.20). Catalysed by diaminopimelate decarboxylase: lysA (HKX69_10995), HKX69_13475, HKX69_20505, HKX69_33285.

Histidine biosynthesis, PRPP => histidine (module M00026, complete in this genome)
(1) 5-Phospho-alpha-D-ribose 1-diphosphate => 1-(5-Phospho-D-ribosyl)-ATP. 1-(5-Phospho-D-ribosyl)-ATP + Diphosphate <=> ATP + 5-Phospho-alpha-D-ribose 1-diphosphate (R01071, EC 2.4.2.17). Catalysed by ATP phosphoribosyltransferase: HKX69_29015.
(2) 1-(5-Phospho-D-ribosyl)-ATP => Phosphoribosyl-AMP. 1-(5-Phospho-D-ribosyl)-ATP + H2O <=> Phosphoribosyl-AMP + Diphosphate (R04035, EC 3.6.1.31). Catalysed by phosphoribosyl-ATP pyrophosphohydrolase: HKX69_29010.
(3) Phosphoribosyl-AMP => 5-(5-Phospho-D-ribosylaminoformimino)-1-(5-phosphoribosyl)-imidazole-4-carboxamide. Phosphoribosyl-AMP + H2O <=> 5-(5-Phospho-D-ribosylaminoformimino)-1-(5-phosphoribosyl)-imidazole-4-carboxamide (R04037, EC 3.5.4.19). Catalysed by phosphoribosyl-AMP cyclohydrolase: hisI (HKX69_25750).
(4) 5-(5-Phospho-D-ribosylaminoformimino)-1-(5-phosphoribosyl)-imidazole-4-carboxamide <=> N-(5'-Phospho-D-1'-ribulosylformimino)-5-amino-1-(5''-phospho-D-ribosyl)-4-imidazolecarboxamide (R04640, EC 5.3.1.16). Catalysed by phosphoribosyl isomerase A: priA (HKX69_25715).
(5) N-(5'-Phospho-D-1'-ribulosylformimino)-5-amino-1-(5''-phospho-D-ribosyl)-4-imidazolecarboxamide => D-erythro-1-(Imidazol-4-yl)glycerol 3-phosphate. N-(5'-Phospho-D-1'-ribulosylformimino)-5-amino-1-(5''-phospho-D-ribosyl)-4-imidazolecarboxamide + L-Glutamine <=> D-erythro-1-(Imidazol-4-yl)glycerol 3-phosphate + 1-(5'-Phosphoribosyl)-5-amino-4-imidazolecarboxamide + L-Glutamate (R04558, EC 4.3.2.10). Catalysed by imidazole glycerol-phosphate synthase subunit HisF: hisF (HKX69_25725); imidazole glycerol-phosphate synthase subunit HisH: hisH (HKX69_25710).
(6) D-erythro-1-(Imidazol-4-yl)glycerol 3-phosphate => 3-(Imidazol-4-yl)-2-oxopropyl phosphate. D-erythro-1-(Imidazol-4-yl)glycerol 3-phosphate <=> 3-(Imidazol-4-yl)-2-oxopropyl phosphate + H2O (R03457, EC 4.2.1.19). Catalysed by imidazoleglycerol-phosphate dehydratase: hisB (HKX69_25700).
(7) 3-(Imidazol-4-yl)-2-oxopropyl phosphate => L-Histidinol phosphate. L-Histidinol phosphate + 2-Oxoglutarate <=> 3-(Imidazol-4-yl)-2-oxopropyl phosphate + L-Glutamate (R03243, EC 2.6.1.9). Catalysed by histidinol-phosphate aminotransferase: HKX69_15865, hisC (HKX69_17645), HKX69_25695, HKX69_26770.
(8) L-Histidinol phosphate => L-Histidinol. L-Histidinol phosphate + H2O <=> L-Histidinol + Orthophosphate (R03013, EC 3.1.3.15). Catalysed by histidinol-phosphatase: hisN (HKX69_11610).
(9) L-Histidinol => L-Histidinal. L-Histidinol + NAD+ <=> L-Histidinal + NADH + H+ (R03012, EC 1.1.1.23). Catalysed by histidinol dehydrogenase: hisD (HKX69_25690).
(10) L-Histidinal => L-Histidine. L-Histidinal + H2O + NAD+ <=> L-Histidine + NADH + H+ (R01163, EC 1.1.1.23). Catalysed by histidinol dehydrogenase: hisD.

Glycolysis, core module involving three-carbon compounds (module M00002, complete in this genome)
(1) Glycerone phosphate <=> D-Glyceraldehyde 3-phosphate. D-Glyceraldehyde 3-phosphate <=> Glycerone phosphate (R01015, EC 5.3.1.1). Catalysed by triosephosphate isomerase (TIM): HKX69_26320.
(2) D-Glyceraldehyde 3-phosphate <=> 3-Phospho-D-glyceroyl phosphate. D-Glyceraldehyde 3-phosphate + Orthophosphate + NAD+ <=> 3-Phospho-D-glyceroyl phosphate + NADH + H+ (R01061, EC 1.2.1.12). Catalysed by glyceraldehyde 3-phosphate dehydrogenase (phosphorylating): gap (HKX69_26310), HKX69_32690, gap (HKX69_33970).
(3) 3-Phospho-D-glyceroyl phosphate <=> 3-Phospho-D-glycerate. ATP + 3-Phospho-D-glycerate <=> ADP + 3-Phospho-D-glyceroyl phosphate (R01512, EC 2.7.2.3). Catalysed by phosphoglycerate kinase: HKX69_26315.
(4) 3-Phospho-D-glycerate <=> 2-Phospho-D-glycerate. 2-Phospho-D-glycerate <=> 3-Phospho-D-glycerate (R01518, EC 5.4.2.11). Catalysed by 2,3-bisphosphoglycerate-dependent phosphoglycerate mutase: HKX69_18840.
(5) 2-Phospho-D-glycerate <=> Phosphoenolpyruvate. 2-Phospho-D-glycerate <=> Phosphoenolpyruvate + H2O (R00658, EC 4.2.1.11). Catalysed by enolase 1/2/3: eno (HKX69_20300).
(6) Phosphoenolpyruvate => Pyruvate. ATP + Pyruvate <=> ADP + Phosphoenolpyruvate (R00200, EC 2.7.1.40). Catalysed by pyruvate kinase: pyk (HKX69_10670), pyk (HKX69_25900).

Threonine biosynthesis, aspartate => homoserine => threonine (module M00018, complete in this genome)
(1) L-Aspartate => 4-Phospho-L-aspartate. Reaction R00480 (HKX69_16085), as in step 1 of module M00016.
(2) 4-Phospho-L-aspartate => L-Aspartate 4-semialdehyde. Reaction R02291 (HKX69_16080, HKX69_22755), as in step 2 of module M00016.
(3) L-Aspartate 4-semialdehyde => L-Homoserine. L-Homoserine + NAD+ <=> L-Aspartate 4-semialdehyde + NADH + H+ (R01773, EC 1.1.1.3). Catalysed by homoserine dehydrogenase: HKX69_10990. Alternatively: L-Homoserine + NADP+ <=> L-Aspartate 4-semialdehyde + NADPH + H+ (R01775, EC 1.1.1.3). Catalysed by homoserine dehydrogenase: HKX69_10990.
(4) L-Homoserine => O-Phospho-L-homoserine. ATP + L-Homoserine <=> ADP + O-Phospho-L-homoserine (R01771, EC 2.7.1.39). Catalysed by homoserine kinase: HKX69_10980.
(5) O-Phospho-L-homoserine => L-Threonine. O-Phospho-L-homoserine + H2O <=> L-Threonine + Orthophosphate (R01466, EC 4.2.3.1). Catalysed by threonine synthase: HKX69_10985, HKX69_19075.

Ornithine biosynthesis, glutamate => ornithine (module M00028, complete in this genome)
(1) L-Glutamate => N-Acetyl-L-glutamate. Acetyl-CoA + L-Glutamate <=> CoA + N-Acetyl-L-glutamate (R00259, EC 2.3.1.1). Catalysed by amino-acid N-acetyltransferase: HKX69_15235; glutamate N-acetyltransferase / amino-acid N-acetyltransferase: argJ (HKX69_28300).
(2) N-Acetyl-L-glutamate => N-Acetyl-L-glutamate 5-phosphate. ATP + N-Acetyl-L-glutamate <=> ADP + N-Acetyl-L-glutamate 5-phosphate (R02649, EC 2.7.2.8). Catalysed by acetylglutamate kinase: argB (HKX69_28305).
(3) N-Acetyl-L-glutamate 5-phosphate => N-Acetyl-L-glutamate 5-semialdehyde. N-Acetyl-L-glutamate 5-semialdehyde + Orthophosphate + NADP+ <=> N-Acetyl-L-glutamate 5-phosphate + NADPH + H+ (R03443, EC 1.2.1.38). Catalysed by N-acetyl-gamma-glutamyl-phosphate reductase: HKX69_28295.
(4) N-Acetyl-L-glutamate 5-semialdehyde => N-Acetylornithine. N-Acetylornithine + 2-Oxoglutarate <=> N-Acetyl-L-glutamate 5-semialdehyde + L-Glutamate (R02283, EC 2.6.1.11). Catalysed by acetylornithine/N-succinyldiaminopimelate aminotransferase: HKX69_28310.
(5) N-Acetylornithine => L-Ornithine. N-Acetylornithine + L-Glutamate <=> L-Ornithine + N-Acetyl-L-glutamate (R02282, EC 2.3.1.35). Catalysed by glutamate N-acetyltransferase / amino-acid N-acetyltransferase: argJ.

Pentose phosphate pathway, non-oxidative phase, fructose-6P => ribose-5P (module M00007, complete in this genome)
(1) D-Fructose 6-phosphate + D-Glyceraldehyde 3-phosphate <=> D-Erythrose 4-phosphate + D-Xylulose 5-phosphate (R01067, EC 2.2.1.1). Catalysed by transketolase: HKX69_04370, HKX69_04885, HKX69_05450, HKX69_26415.
(2) D-Erythrose 4-phosphate + D-Fructose 6-phosphate <=> Sedoheptulose 7-phosphate + D-Glyceraldehyde 3-phosphate. Sedoheptulose 7-phosphate + D-Glyceraldehyde 3-phosphate <=> D-Erythrose 4-phosphate + D-Fructose 6-phosphate (R08575, EC 2.2.1.2). Catalysed by transaldolase: tal (HKX69_04890), tal (HKX69_26410).
(3) Sedoheptulose 7-phosphate + D-Glyceraldehyde 3-phosphate <=> D-Ribose 5-phosphate + D-Xylulose 5-phosphate (R01641, EC 2.2.1.1). Catalysed by transketolase: HKX69_04370, HKX69_04885, HKX69_05450, HKX69_26415.
(4) D-Xylulose 5-phosphate <=> D-Ribulose 5-phosphate. D-Ribulose 5-phosphate <=> D-Xylulose 5-phosphate (R01529, EC 5.1.3.1). Catalysed by ribulose-phosphate 3-epimerase: rpe (HKX69_28905).
(5) D-Ribulose 5-phosphate <=> D-Ribose 5-phosphate. D-Ribose 5-phosphate <=> D-Ribulose 5-phosphate (R01056, EC 5.3.1.6). Catalysed by ribose 5-phosphate isomerase B: HKX69_22895, HKX69_31780.

Serine biosynthesis, glycerate-3P => serine (module M00020, complete in this genome)
(1) 3-Phospho-D-glycerate <=> 3-Phosphonooxypyruvate. 3-Phospho-D-glycerate + NAD+ <=> 3-Phosphonooxypyruvate + NADH + H+ (R01513, EC 1.1.1.95). Catalysed by D-3-phosphoglycerate dehydrogenase / 2-oxoglutarate reductase: HKX69_10105.
(2) 3-Phosphonooxypyruvate <=> O-Phospho-L-serine. O-Phospho-L-serine + 2-Oxoglutarate <=> 3-Phosphonooxypyruvate + L-Glutamate (R04173, EC 2.6.1.52). Catalysed by phosphoserine aminotransferase: serC (HKX69_19345).
(3) O-Phospho-L-serine => L-Serine. O-Phospho-L-serine + H2O <=> L-Serine + Orthophosphate (R00582, EC 3.1.3.3). Catalysed by phosphoserine phosphatase: serB (HKX69_27070).

Citrate cycle, first carbon oxidation, oxaloacetate => 2-oxoglutarate (module M00010, complete in this genome)
(1) Oxaloacetate + Acetyl-CoA => Citrate. Citrate + CoA <=> Acetyl-CoA + H2O + Oxaloacetate (R00351, EC 2.3.3.1). Catalysed by citrate synthase: HKX69_08490, HKX69_08495, HKX69_19425, HKX69_22085.
(2) Citrate => Isocitrate. Citrate <=> cis-Aconitate + H2O (R01325, EC 4.2.1.3). Catalysed by aconitate hydratase A / 2-methylisocitrate dehydratase: acnA (HKX69_07725). Then: Isocitrate <=> cis-Aconitate + H2O (R01900, EC 4.2.1.3). Catalysed by aconitate hydratase A / 2-methylisocitrate dehydratase: acnA. Alternatively: Citrate <=> Isocitrate (R01324, EC 4.2.1.3). Catalysed by aconitate hydratase A / 2-methylisocitrate dehydratase: acnA.
(3) Isocitrate => 2-Oxoglutarate. Isocitrate + NADP+ <=> Oxalosuccinate + NADPH + H+ (R01899, EC 1.1.1.42). Catalysed by isocitrate dehydrogenase: HKX69_03935. Then: Oxalosuccinate <=> 2-Oxoglutarate + CO2 (R00268, EC 1.1.1.42). Catalysed by isocitrate dehydrogenase: HKX69_03935. Alternatively: Isocitrate + NADP+ <=> 2-Oxoglutarate + CO2 + NADPH + H+ (R00267, EC 1.1.1.42). Catalysed by isocitrate dehydrogenase: HKX69_03935.

Proline biosynthesis, glutamate => proline (module M00015, complete in this genome)
(1) L-Glutamate => L-Glutamyl 5-phosphate. ATP + L-Glutamate <=> ADP + L-Glutamyl 5-phosphate (R00239, EC 2.7.2.11). Catalysed by glutamate 5-kinase: HKX69_23095.
(2) L-Glutamyl 5-phosphate => L-Glutamate 5-semialdehyde. L-Glutamate 5-semialdehyde + Orthophosphate + NADP+ <=> L-Glutamyl 5-phosphate + NADPH + H+ (R03313, EC 1.2.1.41). Catalysed by glutamate-5-semialdehyde dehydrogenase: HKX69_23105.
(3) L-Glutamate 5-semialdehyde => (S)-1-Pyrroline-5-carboxylate. L-Glutamate 5-semialdehyde <=> (S)-1-Pyrroline-5-carboxylate + H2O (R03314). Non-enzymatic.
(4) (S)-1-Pyrroline-5-carboxylate => L-Proline. L-Proline + NADP+ <=> (S)-1-Pyrroline-5-carboxylate + NADPH + H+ (R01251, EC 1.5.1.2). Catalysed by pyrroline-5-carboxylate reductase: proC (HKX69_15075).

Arginine biosynthesis, ornithine => arginine (module M00844, complete in this genome)
(1) Carbamoyl phosphate + L-Ornithine => L-Citrulline. Carbamoyl phosphate + L-Ornithine <=> Orthophosphate + L-Citrulline (R01398, EC 2.1.3.3). Catalysed by ornithine carbamoyltransferase: argF (HKX69_07870).
(2) L-Citrulline + L-Aspartate => N-(L-Arginino)succinate. ATP + L-Citrulline + L-Aspartate <=> AMP + Diphosphate + N-(L-Arginino)succinate (R01954, EC 6.3.4.5). Catalysed by argininosuccinate synthase: HKX69_28380.
(3) N-(L-Arginino)succinate => L-Arginine + Fumarate. N-(L-Arginino)succinate <=> Fumarate + L-Arginine (R01086, EC 4.3.2.1). Catalysed by argininosuccinate lyase: argH (HKX69_28385).

Cysteine biosynthesis, homocysteine + serine => cysteine (module M00338, complete in this genome)
(1) L-Serine + L-Homocysteine => L-Cystathionine. L-Serine + L-Homocysteine <=> L-Cystathionine + H2O (R01290, EC 4.2.1.22). Catalysed by cystathionine beta-synthase: HKX69_20455.
(2) L-Cystathionine => L-Cysteine. L-Cystathionine + H2O <=> L-Cysteine + Ammonia + 2-Oxobutanoate (R01001, EC 4.4.1.1). Catalysed by cystathionine gamma-lyase: HKX69_17585.

Methionine biosynthesis, aspartate => homoserine => methionine (module M00017, partly present)
(1) L-Aspartate => 4-Phospho-L-aspartate. Reaction R00480 (HKX69_16085), as in step 1 of module M00016.
(2) 4-Phospho-L-aspartate => L-Aspartate 4-semialdehyde. Reaction R02291 (HKX69_16080, HKX69_22755), as in step 2 of module M00016.
(3) L-Aspartate 4-semialdehyde => L-Homoserine. Reaction R01773 (HKX69_10990), as in step 3 of module M00018. Alternatively: Reaction R01775 (HKX69_10990), as in step 3 of module M00018.
(4) L-Homoserine => O-Succinyl-L-homoserine. Reaction R01777. No gene is listed for this step.
(5) O-Succinyl-L-homoserine => L-Cystathionine. O-Succinyl-L-homoserine + L-Cysteine <=> L-Cystathionine + Succinate (R03260, EC 2.5.1.48). Catalysed by cystathionine gamma-synthase: HKX69_12715.
(6) From the product of step 3: L-Homoserine => O-Phospho-L-homoserine. Reaction R01771 (HKX69_10980), as in step 4 of module M00018.
(7) O-Phospho-L-homoserine => L-Cystathionine. Reaction R13363. No gene is listed for this step.
(8) L-Cystathionine => L-Homocysteine. L-Cystathionine + H2O <=> L-Homocysteine + Ammonia + Pyruvate (R01286, EC 4.4.1.13). Catalysed by cysteine-S-conjugate beta-lyase: HKX69_01495.
(9) L-Homocysteine => L-Methionine. 5-Methyltetrahydrofolate + L-Homocysteine <=> Tetrahydrofolate + L-Methionine (R00946, EC 2.1.1.13). Catalysed by 5-methyltetrahydrofolate--homocysteine methyltransferase: metH (HKX69_27905).

Shikimate pathway, phosphoenolpyruvate + erythrose-4P => chorismate (module M00022, partly present)
(1) Phosphoenolpyruvate + D-Erythrose 4-phosphate => 2-Dehydro-3-deoxy-D-arabino-heptonate 7-phosphate. Phosphoenolpyruvate + D-Erythrose 4-phosphate + H2O <=> 2-Dehydro-3-deoxy-D-arabino-heptonate 7-phosphate + Orthophosphate (R01826, EC 2.5.1.54). Catalysed by 3-deoxy-7-phosphoheptulonate synthase: HKX69_25350.
(2) 2-Dehydro-3-deoxy-D-arabino-heptonate 7-phosphate => 3-Dehydroquinate. 2-Dehydro-3-deoxy-D-arabino-heptonate 7-phosphate <=> 3-Dehydroquinate + Orthophosphate (R03083, EC 4.2.3.4). Catalysed by 3-dehydroquinate synthase: HKX69_28790.
(3) 3-Dehydroquinate => 3-Dehydroshikimate. 3-Dehydroquinate <=> 3-Dehydroshikimate + H2O (R03084, EC 4.2.1.10). Catalysed by 3-dehydroquinate dehydratase II: aroQ (HKX69_26225).
(4) 3-Dehydroshikimate => Shikimate. Reaction R02413. No gene is listed for this step.
(5) Shikimate => Shikimate 3-phosphate. ATP + Shikimate <=> ADP + Shikimate 3-phosphate (R02412, EC 2.7.1.71). Catalysed by shikimate kinase: HKX69_28785.
(6) Shikimate 3-phosphate => 5-O-(1-Carboxyvinyl)-3-phosphoshikimate. Phosphoenolpyruvate + Shikimate 3-phosphate <=> Orthophosphate + 5-O-(1-Carboxyvinyl)-3-phosphoshikimate (R03460, EC 2.5.1.19). Catalysed by 3-phosphoshikimate 1-carboxyvinyltransferase: aroA (HKX69_11590).
(7) 5-O-(1-Carboxyvinyl)-3-phosphoshikimate => Chorismate. 5-O-(1-Carboxyvinyl)-3-phosphoshikimate <=> Chorismate + Orthophosphate (R01714, EC 4.2.3.5). Catalysed by chorismate synthase: aroC (HKX69_28780).

Tryptophan biosynthesis, chorismate => tryptophan (module M00023, partly present)
(1) Chorismate => Anthranilate. Chorismate + Ammonia <=> Anthranilate + Pyruvate + H2O (R00985, EC 4.1.3.27). Catalysed by anthranilate synthase component I: HKX69_25755. Alternatively: Chorismate + L-Glutamine <=> Anthranilate + Pyruvate + L-Glutamate (R00986, EC 4.1.3.27). Catalysed by anthranilate synthase component I: HKX69_25755.
(2) Anthranilate => N-(5-Phospho-D-ribosyl)anthranilate. N-(5-Phospho-D-ribosyl)anthranilate + Diphosphate <=> Anthranilate + 5-Phospho-alpha-D-ribose 1-diphosphate (R01073, EC 2.4.2.18). Catalysed by anthranilate phosphoribosyltransferase: trpD (HKX69_25210).
(3) N-(5-Phospho-D-ribosyl)anthranilate <=> 1-(2-Carboxyphenylamino)-1-deoxy-D-ribulose 5-phosphate (R03509, EC 5.3.1.24). Catalysed by phosphoribosyl isomerase A: priA.
(4) 1-(2-Carboxyphenylamino)-1-deoxy-D-ribulose 5-phosphate => Indoleglycerol phosphate. 1-(2-Carboxyphenylamino)-1-deoxy-D-ribulose 5-phosphate <=> Indoleglycerol phosphate + CO2 + H2O (R03508, EC 4.1.1.48). Catalysed by indole-3-glycerol phosphate synthase: trpC (HKX69_25775).
(5) Indoleglycerol phosphate => L-Tryptophan. L-Serine + Indoleglycerol phosphate <=> L-Tryptophan + D-Glyceraldehyde 3-phosphate + H2O (R02722, EC 4.2.1.20). Catalysed by tryptophan synthase alpha chain: HKX69_25790; tryptophan synthase beta chain: trpB (HKX69_25785).

Phenylalanine biosynthesis, chorismate => phenylpyruvate => phenylalanine (module M00024, partly present)
(1) Chorismate <=> Prephenate (R01715, EC 5.4.99.5). Catalysed by chorismate mutase: HKX69_25875; chorismate mutase: HKX69_13645; chorismate mutase: aroH (HKX69_27315).
(2) Prephenate => Phenylpyruvate. Prephenate <=> Phenylpyruvate + H2O + CO2 (R01373, EC 4.2.1.51). Catalysed by prephenate dehydratase: pheA (HKX69_17725).
(3) Phenylpyruvate => L-Phenylalanine. L-Phenylalanine + 2-Oxoglutarate <=> Phenylpyruvate + L-Glutamate (R00694, EC 2.6.1.1, 2.6.1.9). Catalysed by aspartate aminotransferase: HKX69_14165; histidinol-phosphate aminotransferase: HKX69_15865, hisC, HKX69_25695, HKX69_26770.

Tyrosine biosynthesis, chorismate => HPP => tyrosine (module M00025, partly present)
(1) Chorismate => Prephenate. Reaction R01715 (HKX69_25875, HKX69_13645, aroH), as in step 1 of module M00024.
(2) Prephenate => 3-(4-Hydroxyphenyl)pyruvate. Prephenate + NAD+ <=> 3-(4-Hydroxyphenyl)pyruvate + CO2 + NADH + H+ (R01728, EC 1.3.1.12). Catalysed by prephenate dehydrogenase: HKX69_27320.
(3) 3-(4-Hydroxyphenyl)pyruvate => L-Tyrosine. L-Tyrosine + 2-Oxoglutarate <=> 3-(4-Hydroxyphenyl)pyruvate + L-Glutamate (R00734, EC 2.6.1.1, 2.6.1.9). Catalysed by aspartate aminotransferase: HKX69_14165; histidinol-phosphate aminotransferase: HKX69_15865, hisC, HKX69_25695, HKX69_26770.

Isoleucine biosynthesis, pyruvate => 2-oxobutanoate (module M00535, partly present)
(1) Pyruvate => (R)-2-Methylmalate. Reaction R07399. No gene is listed for this step.
(2) (R)-2-Methylmalate => 2-Methylmaleate. (R)-2-Methylmalate <=> 2-Methylmaleate + H2O (R03896, EC 4.2.1.35). Catalysed by 3-isopropylmalate/(R)-2-methylmalate dehydratase large subunit: leuC (HKX69_09835); 3-isopropylmalate/(R)-2-methylmalate dehydratase small subunit: leuD (HKX69_09830).
(3) 2-Methylmaleate => D-erythro-3-Methylmalate. 2-Methylmaleate + H2O <=> D-erythro-3-Methylmalate (R03898, EC 4.2.1.35). Catalysed by 3-isopropylmalate/(R)-2-methylmalate dehydratase large subunit: leuC; 3-isopropylmalate/(R)-2-methylmalate dehydratase small subunit: leuD.
(4) D-erythro-3-Methylmalate => 2-Oxobutanoate. 2-Oxobutanoate + CO2 + NADH + H+ <=> D-erythro-3-Methylmalate + NAD+ (R00994, EC 1.1.1.85). Catalysed by 3-isopropylmalate dehydrogenase: HKX69_10065.

Formaldehyde assimilation, ribulose monophosphate pathway (module M00345, partly present)
(1) D-Ribulose 5-phosphate + Formaldehyde <=> D-arabino-Hex-3-ulose 6-phosphate. Reaction R05338. No gene is listed for this step.
(2) D-arabino-Hex-3-ulose 6-phosphate <=> D-Fructose 6-phosphate. Reaction R05339. No gene is listed for this step.
(3) D-Fructose 6-phosphate <=> D-Fructose 1,6-bisphosphate. ATP + D-Fructose 6-phosphate <=> ADP + D-Fructose 1,6-bisphosphate (R00756, EC 2.7.1.11). Catalysed by ATP-dependent phosphofructokinase / diphosphate-dependent phosphofructokinase: HKX69_10655, HKX69_25335, HKX69_30255.
(4) D-Fructose 1,6-bisphosphate <=> D-Glyceraldehyde 3-phosphate. D-Fructose 1,6-bisphosphate <=> Glycerone phosphate + D-Glyceraldehyde 3-phosphate (R01068, EC 4.1.2.13). Catalysed by fructose-bisphosphate aldolase, class II: fbaA (HKX69_16210), HKX69_34690.

Further reactions
- L-Threonine => 2-Oxobutanoate. L-Threonine <=> 2-Oxobutanoate + Ammonia (R00996, EC 4.3.1.19). Catalysed by threonine dehydratase: HKX69_12695, HKX69_32165.
- L-Methionine => S-Adenosyl-L-methionine. Orthophosphate + Diphosphate + S-Adenosyl-L-methionine <=> ATP + L-Methionine + H2O (R00177, EC 2.5.1.6). Catalysed by S-adenosylmethionine synthetase: HKX69_28880, HKX69_34145.
- L-Arogenate => L-Phenylalanine. L-Arogenate <=> L-Phenylalanine + H2O + CO2 (R00691, EC 4.2.1.51). Catalysed by prephenate dehydratase: pheA.
- D-Ribose 5-phosphate => 5-Phospho-alpha-D-ribose 1-diphosphate. ATP + D-Ribose 5-phosphate <=> AMP + 5-Phospho-alpha-D-ribose 1-diphosphate (R01049, EC 2.7.6.1). Catalysed by ribose-phosphate pyrophosphokinase: HKX69_20145.
- N6-(L-1,3-Dicarboxypropyl)-L-lysine => L-Lysine. N6-(L-1,3-Dicarboxypropyl)-L-lysine + NAD+ + H2O <=> L-Lysine + 2-Oxoglutarate + NADH + H+ (R00715, EC 1.5.1.7). Catalysed by saccharopine dehydrogenase (NAD+, L-lysine forming): HKX69_04965.
- L-Aspartate 4-semialdehyde => L-2,4-Diaminobutanoate. L-Glutamate + L-Aspartate 4-semialdehyde <=> 2-Oxoglutarate + L-2,4-Diaminobutanoate (R06977, EC 2.6.1.76). Catalysed by diaminobutyrate-2-oxoglutarate transaminase: HKX69_08690, ectB (HKX69_26730).
- Pyruvate => Oxaloacetate. ATP + Pyruvate + HCO3- <=> ADP + Orthophosphate + Oxaloacetate (R00344, EC 6.4.1.1). Catalysed by pyruvate carboxylase: HKX69_02110.
- 3-Methyl-2-oxobutanoic acid => alpha-Isopropylmalate. alpha-Isopropylmalate + CoA <=> Acetyl-CoA + 3-Methyl-2-oxobutanoic acid + H2O (R01213, EC 2.3.3.13). Catalysed by 2-isopropylmalate synthase: HKX69_10030, leuA (HKX69_23440).
- alpha-Isopropylmalate => (2R,3S)-3-Isopropylmalate. (2R,3S)-3-Isopropylmalate <=> alpha-Isopropylmalate (R10170, EC 4.2.1.33). Catalysed by 3-isopropylmalate/(R)-2-methylmalate dehydratase large subunit: leuC; 3-isopropylmalate/(R)-2-methylmalate dehydratase small subunit: leuD.
- (2R,3S)-3-Isopropylmalate => 4-Methyl-2-oxopentanoate. (2R,3S)-3-Isopropylmalate + NAD+ <=> 4-Methyl-2-oxopentanoate + CO2 + NADH + H+ (R10052, EC 1.1.1.85). Catalysed by 3-isopropylmalate dehydrogenase: HKX69_10065.
- L-Aspartate <=> Oxaloacetate. L-Aspartate + 2-Oxoglutarate <=> Oxaloacetate + L-Glutamate (R00355, EC 2.6.1.1). Catalysed by aspartate aminotransferase: HKX69_14165.
- L-Aspartate => L-Asparagine. ATP + L-Aspartate + L-Glutamine + H2O <=> AMP + Diphosphate + L-Asparagine + L-Glutamate (R00578, EC 6.3.5.4). Catalysed by asparagine synthase (glutamine-hydrolysing): HKX69_01045, HKX69_02390, asnB (HKX69_08030), asnB (HKX69_31900).
- L-Glutamate => L-Glutamine. ATP + L-Glutamate + Ammonia <=> ADP + Orthophosphate + L-Glutamine (R00253, EC 6.3.1.2). Catalysed by glutamine synthetase: HKX69_04345, glnA (HKX69_24705), HKX69_24855, glnA (HKX69_24915), HKX69_28120.
- L-Glutamine => L-Glutamate. 2 L-Glutamate + NADP+ <=> L-Glutamine + 2-Oxoglutarate + NADPH + H+ (R00114, EC 1.4.1.13). Catalysed by glutamate synthase (NADPH) large chain: gltB (HKX69_25845); glutamate synthase (NADPH) small chain: HKX69_25850, HKX69_26125.
- L-Threonine <=> Glycine. L-Threonine <=> Glycine + Acetaldehyde (R00751, EC 4.1.2.48). Catalysed by threonine aldolase: HKX69_30805.
- Glycine <=> L-Serine. 5,10-Methylenetetrahydrofolate + Glycine + H2O <=> Tetrahydrofolate + L-Serine (R00945, EC 2.1.2.1). Catalysed by glycine hydroxymethyltransferase: HKX69_10360, HKX69_10940, HKX69_13235.
- L-Serine => Pyruvate. L-Serine <=> Pyruvate + Ammonia (R00220, EC 4.3.1.17, 4.3.1.19). Catalysed by L-serine dehydratase: HKX69_10365; threonine dehydratase: HKX69_12695, HKX69_32165.
- 2-Oxoglutarate <=> L-Glutamate. L-Alanine + 2-Oxoglutarate <=> Pyruvate + L-Glutamate (R00258, EC 2.6.1.2). Catalysed by alanine-synthesizing transaminase: HKX69_06735, HKX69_12600.
- (S)-1-Pyrroline-5-carboxylate => L-Proline. L-Proline + NAD+ <=> (S)-1-Pyrroline-5-carboxylate + NADH + H+ (R01248, EC 1.5.1.2). Catalysed by pyrroline-5-carboxylate reductase: proC.
- L-Histidinol => L-Histidine. L-Histidinol + 2 NAD+ + H2O <=> L-Histidine + 2 NADH + 2 H+ (R01158, EC 1.1.1.23). Catalysed by histidinol dehydrogenase: hisD.
- L-Leucine <=> 4-Methyl-2-oxopentanoate. L-Leucine + 2-Oxoglutarate <=> 4-Methyl-2-oxopentanoate + L-Glutamate (R01090, EC 2.6.1.42). Catalysed by branched-chain amino acid aminotransferase: HKX69_10060, HKX69_28535.

Modules complete in this genome
- Valine/isoleucine biosynthesis, pyruvate => valine / 2-oxobutanoate => isoleucine (M00019)
- Serine biosynthesis, glycerate-3P => serine (M00020)
- Histidine biosynthesis, PRPP => histidine (M00026)
- Ornithine biosynthesis, glutamate => ornithine (M00028)
- Ectoine biosynthesis, aspartate => ectoine (M00033)
- Cysteine biosynthesis, homocysteine + serine => cysteine (M00338)
- Citrate cycle, first carbon oxidation, oxaloacetate => 2-oxoglutarate (M00010)
- Glycolysis, core module involving three-carbon compounds (M00002)
- PRPP biosynthesis, ribose-5P => PRPP (M00005)
- Pentose phosphate pathway, non-oxidative phase, fructose-6P => ribose-5P (M00007)
- Proline biosynthesis, glutamate => proline (M00015)
- Lysine biosynthesis, succinyl-DAP pathway, aspartate => lysine (M00016)
- Threonine biosynthesis, aspartate => homoserine => threonine (M00018)
- Isoleucine biosynthesis, threonine => 2-oxobutanoate => isoleucine (M00570)
- Leucine biosynthesis, 2-oxoisovalerate => 2-oxoisocaproate (M00432)
- Arginine biosynthesis, ornithine => arginine (M00844)
